Biosynthesis of unsaturated fatty acids in Schizosaccharomyces pombe (strain 972 / ATCC 24843)
Subsystem of Path2Models BMID000000140858, a genome-scale metabolic model of Schizosaccharomyces pombe (strain 972 / ATCC 24843). It holds 11 reactions and 8 genes.
The model assigns no subsystems; reactions are grouped by the KEGG pathway of their KEGG reaction, so a group may be only a fragment of its pathway. Arrows are two-way because the pipeline did not curate directions.

- H(+) + malonyl-CoA(5-) + palmitoyl-CoA <-> CoA + CO(2) + 3-oxooctadecanoyl-CoA(4-) in the intracellular. R07758 (EC 2.3.1.199), encoded by elo2.
- H(+) + 3-oxooctadecanoyl-CoA(4-) + NADPH <-> 3-hydroxyoctadecanoyl-CoA(4-) + NADP(+) in the intracellular. R07759 (EC 1.1.1.-, 1.1.1.211, 1.1.1.330), encoded by ifa38.
- H2O + trans-2-octadecenoyl-CoA(4-) <-> 3-hydroxyoctadecanoyl-CoA(4-) in the intracellular. R07760 (EC 4.2.1.-, 4.2.1.134, 4.2.1.17, 4.2.1.74), encoded by phs1.
- H(+) + 3-Oxostearoyl-[acp] + NADPH <-> 3-Hydroxyoctadecanoyl-[acp] + NADP(+) in the intracellular. R07763 (EC 1.1.1.100), encoded by ifa38.
- H2O + (2E)-Octadecenoyl-[acp] <-> 3-Hydroxyoctadecanoyl-[acp] in the intracellular. R07764 (EC 4.2.1.134), encoded by phs1.
- H(+) + NADPH + trans-2-octadecenoyl-CoA(4-) <-> stearoyl-CoA(4-) + NADP(+) in the intracellular. R07761 (EC 1.3.1.-, 1.3.1.38), encoded by tsc13.
- 2 H(+) + 2 ferrocytochrome b5 + stearoyl-CoA(4-) + dioxygen <-> 2 ferricytochrome b5 + 2 H2O + oleoyl-CoA(4-) in the intracellular. steroyl-CoA,hydrogen-donor:oxygen oxidoreductase (EC 1.14.19.1), encoded by ole1.
- CO(2) + 3-Oxostearoyl-[acp] + holo-[acyl-carrier protein] <-> carboxyacetyl-[acyl-carrier protein] + palmitoyl-[acyl-carrier protein] in the intracellular. R07762 (EC 2.3.1.179, 2.3.1.199, 2.3.1.41), encoded by cem1 or elo2.
- H(+) + NADH(2-) + (2E)-Octadecenoyl-[acp] <-> Octadecanoyl-[acyl-carrier protein] + NAD(+) in the intracellular. R07765 (EC 1.3.1.93), encoded by tsc13.
- Oleoyl-[acyl-carrier protein] + 2 H2O + an oxidized electron acceptor <-> Octadecanoyl-[acyl-carrier protein] + AH2 + dioxygen in the intracellular. Acyl-[acyl-carrier-protein],hydrogen-donor:oxygen oxidoreductase (EC 1.14.19.2), encoded by ole1.
- H2O + palmitoyl-CoA <-> H(+) + palmitate + CoA in the intracellular. Palmitoyl-CoA hydrolase (EC 3.1.2.2, 3.1.2.22), encoded by lcf1 or lcf2.

Genes: cem1, elo2, ifa38, phs1, tsc13, ole1, lcf1, lcf2